4_gapfilling_aucome (AuReMe/MeneVal): ubiquinol-8 biosynthesis (prokaryotic)
Organism: an organism or community that the file does not name
7 reactions and 8 genes.

- all-trans-octaprenyl diphosphate + 4-Hydroxybenzoate → 4-hydroxy-3-octaprenylbenzoate + diphosphate in the cytosol. 4-hydroxybenzoate octaprenyltransferase, encoded by c5010.
- H+ + 4-hydroxy-3-octaprenylbenzoate → 2-octaprenylphenol + CO2 in the cytosol. 3-octaprenyl-4-hydroxybenzoate carboxy-lyase, encoded by (c2855) or (c4790).
- 2-octaprenylphenol + dioxygen + NADPH + H+ → 3-(all-trans-octaprenyl)benzene-1,2-diol + H2O + NADP+ in the cytosol. rxn03394, encoded by (c4784) or (c3488).
- S-adenosyl-L-methionine + 3-(all-trans-octaprenyl)benzene-1,2-diol → H+ + 2-methoxy-6-(all-trans-octaprenyl)phenol + S-adenosyl-L-homocysteine in the cytosol. 2-octaprenyl-6-hydroxyphenyl methylase, encoded by c2774.
- 2-methoxy-6-(all-trans-octaprenyl)phenol + dioxygen + NADPH + H+ → 2-methoxy-6-all trans-octaprenyl-1,4-benzoquinol + H2O + NADP+ in the cytosol. 2-octaprenyl-6-methoxyphenol hydroxylase, encoded by c3489.
- 6-methoxy-3-methyl-2-all-trans-octaprenyl-1,4-benzoquinol + dioxygen + a reduced unknown two electron carrier → 3-demethylubiquinol-8 + H2O + an oxidized unknown electron carrier in the cytosol. 2-octaprenyl-3-methyl-6-methoxy-1,4-benzoquinol hydroxylase, encoded by c0748.
- S-adenosyl-L-methionine + 3-demethylubiquinol-8 → H+ + ubiquinol-8 + S-adenosyl-L-homocysteine in the cytosol. 3-demethylubiquinone-9 3-methyltransferase, encoded by c2774.